AGORA2 Staphylococcus aureus subsp aureus 21189: Alanine and aspartate metabolism
Organism: Staphylococcus aureus subsp aureus 21189
8 reactions and 9 genes.

1. L-alanine dehydrogenase, EC 1.4.1.1
   L-alanine + H2O + NAD+ -> H+ + NADH + Ammonium + Pyruvate  (cytosol)
   Genes: 904725.3.1703.peg or 904725.3.2599.peg

2. Alanine Racemase, EC 5.1.1.1
   L-alanine <-> D-alanine  (cytosol)
   Genes: 904725.3.2447.peg

3. D-alanine--D-alanine ligase (EC 6.3.2.4)
   2 D-alanine + ATP -> ADP + D-Alanyl-D-alanine + H+ + phosphate  (cytosol)

4. Argininosuccinate Lyase, EC 4.3.2.1
   N(omega)-(L-Arginino)succinate <-> L-arginine + Fumarate  (cytosol)
   Genes: 904725.3.1218_25.peg or 904725.3.1937_26.peg

5. Argininosuccinate Synthase, EC 6.3.4.5
   L-aspartate + ATP + L-citrulline -> AMP + N(omega)-(L-Arginino)succinate + H+ + Diphosphate  (cytosol)
   Genes: 904725.3.1936_23.peg

6. Asparagine Synthase (Glutamine-Hydrolysing), EC 6.3.5.4
   L-aspartate + ATP + L-glutamine + H2O -> AMP + L-asparagine + L-glutamate + H+ + Diphosphate  (cytosol)

7. L-Asparagine Amidohydrolase / Cyanoamino Acid Metabolism / Nitrogen Metabolism Ec:3.5.1.1 Ec:3.5.1.38
   L-asparagine + H2O -> L-aspartate + Ammonium  (cytosol)
   Genes: 904725.3.2638_15.peg

8. Aspartate Transaminase, EC 2.6.1.1
   2-Oxoglutarate + L-aspartate <-> L-glutamate + Oxaloacetate  (cytosol)
   Genes: 904725.3.1247.peg or 904725.3.287.peg